# Biosynthesis of secondary metabolites - Baekduia soli (part 2 of 3)
KEGG pathway bsol01110
Organism: Baekduia soli (Prokaryotes > Bacteria > Actinomycetota > Baekduia)
The steps and any description are KEGG's general ones. This genome's genes are matched to them by orthology.

Glyoxylate cycle (module M00012, partly present)
4) Isocitrate <=> Glyoxylate. Reaction R00479. No gene is listed for this step.
5) Acetyl-CoA + Glyoxylate <=> (S)-Malate. (S)-Malate + CoA <=> Acetyl-CoA + H2O + Glyoxylate (R00472, EC 2.3.3.9). Catalysed by malate synthase: aceB (FSW04_07195).
6) (S)-Malate <=> Oxaloacetate. (S)-Malate + NAD+ <=> Oxaloacetate + NADH + H+ (R00342, EC 1.1.1.37). Catalysed by malate dehydrogenase: FSW04_07655.

Pantothenate biosynthesis, valine/L-aspartate => pantothenate (module M00119, partly present)
1) L-Valine <=> 3-Methyl-2-oxobutanoic acid. Reaction R01214 (FSW04_03500, FSW04_17380), as in step 5 of module M00019.
2) 3-Methyl-2-oxobutanoic acid <=> 2-Dehydropantoate. 5,10-Methylenetetrahydrofolate + 3-Methyl-2-oxobutanoic acid + H2O <=> Tetrahydrofolate + 2-Dehydropantoate (R01226, EC 2.1.2.11). Catalysed by 3-methyl-2-oxobutanoate hydroxymethyltransferase: panB (FSW04_19765).
3) 2-Dehydropantoate <=> (R)-Pantoate. (R)-Pantoate + NADP+ <=> 2-Dehydropantoate + NADPH + H+ (R02472, EC 1.1.1.169). Catalysed by 2-dehydropantoate 2-reductase: FSW04_01895, FSW04_05685, FSW04_11900, FSW04_17555, FSW04_18960, FSW04_19320.
4) New starting compound: L-Aspartate <=> beta-Alanine. L-Aspartate <=> beta-Alanine + CO2 (R00489, EC 4.1.1.15). Catalysed by glutamate decarboxylase: FSW04_08650.
5) (R)-Pantoate + beta-Alanine <=> Pantothenate. ATP + (R)-Pantoate + beta-Alanine <=> AMP + Diphosphate + Pantothenate (R02473, EC 6.3.2.1). Catalysed by pantoate--beta-alanine ligase: FSW04_19760.

Trehalose biosynthesis, D-glucose-1P => trehalose (module M00565, partly present)
1) D-Glucose 1-phosphate <=> ADP-glucose. ATP + D-Glucose 1-phosphate <=> Diphosphate + ADP-glucose (R00948, EC 2.7.7.27). Catalysed by glucose-1-phosphate adenylyltransferase: glgC (FSW04_13480).
2) ADP-glucose <=> Amylose. Reaction R02421. No gene is listed for this step.
3) Amylose <=> Starch (R02110, EC 2.4.1.18). Catalysed by 1,4-alpha-glucan branching enzyme: FSW04_08980.
4) Starch <=> Maltodextrin. Starch + n H2O <=> (n+1) Maltodextrin (R11261, EC 3.2.1.68). Catalysed by isoamylase: glgX (FSW04_05585), glgX (FSW04_08500).
5) Maltodextrin <=> 1-alpha-D-[(1->4)-alpha-D-Glucosyl](n-1)-alpha-D-glucopyranoside (R01824, EC 5.4.99.15). Catalysed by (1->4)-alpha-D-glucan 1-alpha-D-glucosylmutase: treY (FSW04_08505).
6) 1-alpha-D-[(1->4)-alpha-D-Glucosyl](n-1)-alpha-D-glucopyranoside <=> alpha,alpha-Trehalose. 1-alpha-D-[(1->4)-alpha-D-Glucosyl](n-1)-alpha-D-glucopyranoside + H2O <=> alpha,alpha-Trehalose + Maltodextrin (R11256, EC 3.2.1.141). Catalysed by maltooligosyltrehalose trehalohydrolase: treZ (FSW04_08495).

Ornithine-ammonia cycle (module M00978, partly present)
1) Ammonia <=> L-Glutamine. ATP + L-Glutamate + Ammonia <=> ADP + Orthophosphate + L-Glutamine (R00253, EC 6.3.1.2). Catalysed by glutamine synthetase: FSW04_01355, FSW04_01410, FSW04_11005, FSW04_11065, FSW04_23125.
2) L-Glutamine <=> Carbamoyl phosphate. 2 ATP + L-Glutamine + HCO3- + H2O <=> 2 ADP + Orthophosphate + L-Glutamate + Carbamoyl phosphate (R00575, EC 6.3.5.5). Catalysed by carbamoyl-phosphate synthase large subunit: FSW04_04370; carbamoyl-phosphate synthase small subunit: carA (FSW04_15935).
3) Carbamoyl phosphate <=> L-Citrulline. Reaction R01398. No gene is listed for this step.
4) L-Citrulline <=> N-(L-Arginino)succinate. ATP + L-Citrulline + L-Aspartate <=> AMP + Diphosphate + N-(L-Arginino)succinate (R01954, EC 6.3.4.5). Catalysed by argininosuccinate synthase: FSW04_15455.
5) N-(L-Arginino)succinate <=> L-Arginine. N-(L-Arginino)succinate <=> Fumarate + L-Arginine (R01086, EC 4.3.2.1). Catalysed by argininosuccinate lyase: argH (FSW04_17370).
6) L-Arginine <=> CO2 + Ammonia. Reaction R13308. No gene is listed for this step.

Phenylalanine biosynthesis, chorismate => phenylpyruvate => phenylalanine (module M00024, partly present)
1) Chorismate <=> Prephenate (R01715, EC 5.4.99.5). Catalysed by chorismate mutase: aroH (FSW04_14275).
2) Prephenate <=> Phenylpyruvate. Prephenate <=> Phenylpyruvate + H2O + CO2 (R01373, EC 4.2.1.51). Catalysed by prephenate dehydratase: pheA (FSW04_03865).
3) Phenylpyruvate <=> L-Phenylalanine. L-Phenylalanine + 2-Oxoglutarate <=> Phenylpyruvate + L-Glutamate (R00694, EC 2.6.1.1, 2.6.1.9). Catalysed by aspartate aminotransferase: FSW04_20870; histidinol-phosphate aminotransferase: FSW04_05145, FSW04_14280, FSW04_23565.

C10-C20 isoprenoid biosynthesis, bacteria (module M00364, partly present)
1) Dimethylallyl diphosphate + Isopentenyl diphosphate <=> Geranyl diphosphate. Dimethylallyl diphosphate + Isopentenyl diphosphate <=> Diphosphate + Geranyl diphosphate (R01658, EC 2.5.1.1). Catalysed by geranylgeranyl diphosphate synthase, type II: FSW04_17870.
2) Geranyl diphosphate + Isopentenyl diphosphate <=> trans,trans-Farnesyl diphosphate. Geranyl diphosphate + Isopentenyl diphosphate <=> Diphosphate + trans,trans-Farnesyl diphosphate (R02003, EC 2.5.1.10). Catalysed by geranylgeranyl diphosphate synthase, type II: FSW04_17870.
3) trans,trans-Farnesyl diphosphate + Isopentenyl diphosphate <=> Geranylgeranyl diphosphate. trans,trans-Farnesyl diphosphate + Isopentenyl diphosphate <=> Diphosphate + Geranylgeranyl diphosphate (R02061, EC 2.5.1.29). Catalysed by geranylgeranyl diphosphate synthase, type II: FSW04_17870.

Further reactions
- 3-Oxo-OPC8-CoA <=> OPC6-CoA. OPC6-CoA + Acetyl-CoA <=> CoA + 3-Oxo-OPC8-CoA (R07891, EC 2.3.1.16). Catalysed by acetyl-CoA acyltransferase: FSW04_25125.
- 3-Oxo-OPC6-CoA <=> OPC4-CoA. OPC4-CoA + Acetyl-CoA <=> CoA + 3-Oxo-OPC6-CoA (R07895, EC 2.3.1.16). Catalysed by acetyl-CoA acyltransferase: FSW04_25125.
- 3-Oxo-OPC4-CoA <=> (+)-7-Isojasmonic acid CoA. (+)-7-Isojasmonic acid CoA + Acetyl-CoA <=> CoA + 3-Oxo-OPC4-CoA (R07899, EC 2.3.1.16). Catalysed by acetyl-CoA acyltransferase: FSW04_25125.
- Acetyl-CoA <=> Acetoacetyl-CoA. 2 Acetyl-CoA <=> CoA + Acetoacetyl-CoA (R00238, EC 2.3.1.16, 2.3.1.9). Catalysed by acetyl-CoA C-acetyltransferase: FSW04_01710, FSW04_01990, FSW04_02150, FSW04_02155, FSW04_08705, FSW04_09010, FSW04_23475; acetyl-CoA acyltransferase: FSW04_25125.
- L-Glutamate <=> L-Glutamyl-tRNA(Glu). tRNA(Glu) + L-Glutamate + ATP <=> L-Glutamyl-tRNA(Glu) + Diphosphate + AMP (R05578, EC 6.1.1.17). Catalysed by glutamyl-tRNA synthetase: FSW04_18625.
- 2-Phosphoglycolate <=> Glycolate. 2-Phosphoglycolate + H2O <=> Glycolate + Orthophosphate (R01334, EC 3.1.3.18). Catalysed by phosphoglycolate phosphatase: FSW04_05540, FSW04_20755.
- Glycolate + Oxygen <=> Glyoxylate + Hydrogen peroxide (R00475, EC 1.1.3.15). Catalysed by glycolate dehydrogenase FAD-linked subunit: FSW04_07210, FSW04_07260, FSW04_17985; glycolate dehydrogenase iron-sulfur subunit: FSW04_07200.
- Hydrogen peroxide <=> Oxygen. 2 Hydrogen peroxide <=> Oxygen + 2 H2O (R00009, EC 1.11.1.6). Catalysed by catalase: FSW04_08695.
- Glyoxylate + L-Glutamate <=> 2-Oxoglutarate + Glycine. Glycine + 2-Oxoglutarate <=> Glyoxylate + L-Glutamate (R00372, EC 2.6.1.-). Catalysed by 2-aminoadipate transaminase: FSW04_01130, FSW04_08820.
- Glycine <=> L-Serine. 5,10-Methylenetetrahydrofolate + Glycine + H2O <=> Tetrahydrofolate + L-Serine (R00945, EC 2.1.2.1). Catalysed by glycine hydroxymethyltransferase: FSW04_09105.
- Hydroxypyruvate <=> D-Glycerate. D-Glycerate + NAD+ <=> Hydroxypyruvate + NADH + H+ (R01388, EC 1.1.1.29). Catalysed by glycerate dehydrogenase: FSW04_07285.
- Glycine <=> Ammonia. Glycine + Tetrahydrofolate + NAD+ <=> 5,10-Methylenetetrahydrofolate + Ammonia + CO2 + NADH + H+ (R01221, EC 1.4.1.27). Catalysed by glycine cleavage system P protein (glycine dehydrogenase) subunit 1: FSW04_14215; glycine cleavage system P protein (glycine dehydrogenase) subunit 2: FSW04_14220; dihydrolipoyl dehydrogenase: lpdA (FSW04_04665), lpdA (FSW04_07090); glycine cleavage system T protein (aminomethyltransferase): gcvT (FSW04_14205); glycine cleavage system H protein: gcvH (FSW04_14210).
- 2-Methoxy-6-all-trans-polyprenyl-1,4-benzoquinol <=> 5-Methoxy-2-methyl-3-(all-trans-polyprenyl)benzene-1,4-diol. S-Adenosyl-L-methionine + 2-Methoxy-6-all-trans-polyprenyl-1,4-benzoquinol <=> S-Adenosyl-L-homocysteine + 5-Methoxy-2-methyl-3-(all-trans-polyprenyl)benzene-1,4-diol (R09737, EC 2.1.1.201). Catalysed by demethylmenaquinone methyltransferase / 2-methoxy-6-polyprenyl-1,4-benzoquinol methylase: ubiE, FSW04_21340.
- D-Fructose 6-phosphate <=> D-Mannose 6-phosphate. D-Mannose 6-phosphate <=> D-Fructose 6-phosphate (R00772, EC 5.3.1.8). Catalysed by mannose-6-phosphate isomerase: FSW04_02995; glucose/mannose-6-phosphate isomerase: FSW04_09245.
- D-Mannose 6-phosphate <=> D-Mannose 1-phosphate (R01818, EC 5.4.2.8). Catalysed by phosphomannomutase: FSW04_12960, FSW04_15765.
- D-Mannose 1-phosphate <=> GDP-mannose. GTP + D-Mannose 1-phosphate <=> Diphosphate + GDP-mannose (R00885, EC 2.7.7.13). Catalysed by mannose-1-phosphate guanylyltransferase: FSW04_09240.
- Anthraniloyl-CoA <=> 2-Methylquinolin-4-ol. Anthraniloyl-CoA + 2 Malonyl-CoA <=> 2-Methylquinolin-4-ol + 3 CO2 + 3 CoA (R12049, EC 2.3.1.-). Catalysed by acyl carrier protein: FSW04_06070, FSW04_12635, acpP (FSW04_14535), FSW04_14850.
- Indoleglycerol phosphate <=> Indole. Indoleglycerol phosphate <=> Indole + D-Glyceraldehyde 3-phosphate (R02340, EC 4.2.1.20). Catalysed by tryptophan synthase alpha chain: FSW04_19925; tryptophan synthase beta chain: trpB; tryptophan synthase beta chain: FSW04_24830.
- L-Methionine <=> S-Adenosyl-L-methionine. Orthophosphate + Diphosphate + S-Adenosyl-L-methionine <=> ATP + L-Methionine + H2O (R00177, EC 2.5.1.6). Catalysed by S-adenosylmethionine synthetase: FSW04_14320.
- Siroheme <=> 12,18-Didecarboxysiroheme. Siroheme <=> 12,18-Didecarboxysiroheme + 2 CO2 (R12000, EC 4.1.1.111). Catalysed by siroheme decarboxylase: FSW04_03705.
- L-Arogenate <=> L-Phenylalanine. L-Arogenate <=> L-Phenylalanine + H2O + CO2 (R00691, EC 4.2.1.51). Catalysed by prephenate dehydratase: pheA.
- L-Histidine => Hercynine. L-Histidine + 3 S-Adenosyl-L-methionine + H+ <=> Hercynine + 3 S-Adenosyl-L-homocysteine (R01169, EC 2.1.1.44). Catalysed by L-histidine Nalpha-methyltransferase: egtD (FSW04_08720).
- gamma-L-Glutamyl-L-cysteine + Hercynine => gamma-L-Glutamyl-S-(hercyn-2-yl)-L-cysteine S-oxide. Hercynine + gamma-L-Glutamyl-L-cysteine + Oxygen <=> gamma-L-Glutamyl-S-(hercyn-2-yl)-L-cysteine S-oxide + H2O (R11013, EC 1.14.99.50). Catalysed by gamma-glutamyl hercynylcysteine S-oxide synthase: egtB (FSW04_08725).
- trans,trans-Farnesyl diphosphate <=> di-trans,poly-cis-Undecaprenyl diphosphate. trans,trans-Farnesyl diphosphate + 8 Isopentenyl diphosphate <=> di-trans,poly-cis-Undecaprenyl diphosphate + 8 Diphosphate (R06447, EC 2.5.1.31). Catalysed by undecaprenyl diphosphate synthase: uppS (FSW04_17050).
- trans,trans-Farnesyl diphosphate <=> all-trans-Octaprenyl diphosphate. trans,trans-Farnesyl diphosphate + 5 Isopentenyl diphosphate <=> all-trans-Octaprenyl diphosphate + 5 Diphosphate (R09248, EC 2.5.1.90). Catalysed by octaprenyl-diphosphate synthase: FSW04_03670.
- Acyl-carrier protein + Malonyl-CoA <=> Malonyl-[acyl-carrier protein]. Malonyl-CoA + Acyl-carrier protein <=> CoA + Malonyl-[acyl-carrier protein] (R01626, EC 2.3.1.39). Catalysed by [acyl-carrier-protein] S-malonyltransferase: FSW04_06085.
- Ultra-long-chain mono-unsaturated trans-2-enoyl-[acyl-carrier protein] <=> Ultra-long-chain mono-unsaturated acyl-[acyl-carrier protein]. Ultra-long-chain mono-unsaturated acyl-[acyl-carrier protein] + NAD+ <=> Ultra-long-chain mono-unsaturated trans-2-enoyl-[acyl-carrier protein] + NADH + H+ (R13269, EC 1.3.1.118). Catalysed by meromycolic acid enoyl-[acyl-carrier protein] reductase: fabI (FSW04_06040).
- Ultra-long-chain di-unsaturated trans-2-enoyl-[acyl-carrier protein] <=> Ultra-long-chain di-unsaturated acyl-[acyl-carrier protein]. Ultra-long-chain di-unsaturated acyl-[acyl-carrier protein] + NAD+ <=> Ultra-long-chain di-unsaturated trans-2-enoyl-[acyl-carrier protein] + NADH + H+ (R13273, EC 1.3.1.118). Catalysed by meromycolic acid enoyl-[acyl-carrier protein] reductase: fabI.
- Acetyl-CoA <=> Malonyl-CoA. ATP + Acetyl-CoA + HCO3- <=> ADP + Orthophosphate + Malonyl-CoA (R00742, EC 6.4.1.2). Catalysed by acetyl-CoA carboxylase biotin carboxyl carrier protein: FSW04_23375, FSW04_25055; acetyl-CoA/propionyl-CoA/long-chain acyl-CoA carboxylase, biotin carboxylase, biotin carboxyl carrier protein: FSW04_01070.
- Acetaldehyde <=> Acetate. Acetaldehyde + NAD+ + H2O <=> Acetate + NADH + H+ (R00710, EC 1.2.1.3). Catalysed by aldehyde dehydrogenase (NAD+): FSW04_07100, FSW04_20445.
- Acetate <=> Acetyl-CoA. ATP + Acetate + CoA <=> AMP + Diphosphate + Acetyl-CoA (R00235, EC 6.2.1.1). Catalysed by acetyl-CoA synthetase: acs (FSW04_06020), FSW04_06030, FSW04_11095, FSW04_11395, acsA (FSW04_14870).
- Propanoyl-CoA + Acetyl-CoA <=> 2-Methylacetoacetyl-CoA. Propanoyl-CoA + Acetyl-CoA <=> CoA + 2-Methylacetoacetyl-CoA (R00927, EC 2.3.1.16). Catalysed by acetyl-CoA acyltransferase: FSW04_25125.
- Acetaldehyde <=> Acetate. Acetaldehyde + NADP+ + H2O <=> Acetate + NADPH + H+ (R00711, EC 1.2.1.-). Catalysed by aldehyde dehydrogenase: FSW04_02395.
- Malonyl-CoA <=> Dodecanoyl-[acyl-carrier protein]. Malonyl-CoA + Acetyl-CoA <=> Dodecanoyl-[acyl-carrier protein] (R11671). Catalysed by 3-oxoacyl-[acyl-carrier protein] reductase: FSW04_01980, FSW04_03605, FSW04_06075, FSW04_06310, FSW04_07160, FSW04_11325, FSW04_23335, FSW04_23945, FSW04_25020, FSW04_25200; [acyl-carrier-protein] S-malonyltransferase: FSW04_06085.
- L-Aspartate <=> Oxaloacetate. L-Aspartate + 2-Oxoglutarate <=> Oxaloacetate + L-Glutamate (R00355, EC 2.6.1.1). Catalysed by aspartate aminotransferase: FSW04_20870.
- Pyruvate <=> Phosphoenolpyruvate. ATP + Pyruvate <=> ADP + Phosphoenolpyruvate (R00200, EC 2.7.1.40). Catalysed by pyruvate kinase: pyk (FSW04_05730).
- Pyruvate <=> Acetyl-CoA. Pyruvate + CoA + NAD+ <=> Acetyl-CoA + CO2 + NADH + H+ (R00209, EC 1.2.1.104). Catalysed by pyruvate dehydrogenase E1 component subunit alpha: FSW04_04650, pdhA (FSW04_14865); pyruvate dehydrogenase E1 component subunit beta: FSW04_04645, FSW04_14860; pyruvate dehydrogenase E1 component: aceE (FSW04_07080), FSW04_10640; dihydrolipoyl dehydrogenase: lpdA; pyruvate dehydrogenase E2 component (dihydrolipoyllysine-residue acetyltransferase): FSW04_04640, aceF (FSW04_07085), FSW04_10645, FSW04_11355, FSW04_14855, FSW04_20560.
- Pyruvate <=> Acetyl-CoA. 2 Reduced ferredoxin + Acetyl-CoA + CO2 + 2 H+ <=> 2 Oxidized ferredoxin + Pyruvate + CoA (R01196, EC 1.2.7.11). Catalysed by 2-oxoglutarate/2-oxoacid ferredoxin oxidoreductase subunit alpha: FSW04_16575; 2-oxoglutarate/2-oxoacid ferredoxin oxidoreductase subunit beta: FSW04_16580.
- Sinapyl alcohol <=> Syringyl lignin (R03919, EC 1.11.1.21). Catalysed by catalase-peroxidase: katG (FSW04_05400).
- Dopamine <=> 3,4-Dihydroxyphenylacetaldehyde. Dopamine + H2O + Oxygen <=> 3,4-Dihydroxyphenylacetaldehyde + Ammonia + Hydrogen peroxide (R04300, EC 1.4.3.4). Catalysed by monoamine oxidase: FSW04_22100.
- L-Tyrosine <=> 3-(4-Hydroxyphenyl)pyruvate. L-Tyrosine + 2-Oxoglutarate <=> 3-(4-Hydroxyphenyl)pyruvate + L-Glutamate (R00734, EC 2.6.1.1, 2.6.1.9). Catalysed by aspartate aminotransferase: FSW04_20870; histidinol-phosphate aminotransferase: FSW04_05145, FSW04_14280, FSW04_23565.
- Coniferyl alcohol <=> Guaiacyl lignin (R02596, EC 1.11.1.21). Catalysed by catalase-peroxidase: katG.
- 4-Coumaryl alcohol <=> p-Hydroxyphenyl lignin (R04007, EC 1.11.1.21). Catalysed by catalase-peroxidase: katG.
- Dimethylallyl diphosphate <=> tRNA containing 6-isopentenyladenosine. Dimethylallyl diphosphate + tRNA adenine <=> Diphosphate + tRNA containing 6-isopentenyladenosine (R01122, EC 2.5.1.75). Catalysed by tRNA dimethylallyltransferase: miaA (FSW04_16260).
- Dimethylallyl diphosphate <=> 1-Hydroxy-2-methyl-2-butenyl 4-diphosphate. Dimethylallyl diphosphate + 2 Oxidized ferredoxin + H2O <=> 1-Hydroxy-2-methyl-2-butenyl 4-diphosphate + 2 Reduced ferredoxin + 2 H+ (R08210, EC 1.17.7.4). Catalysed by 4-hydroxy-3-methylbut-2-en-1-yl diphosphate reductase: FSW04_21995, ispH.
- Diacetyl <=> (S)-Acetoin. Diacetyl + NADH + H+ <=> (S)-Acetoin + NAD+ (R09078, EC 1.1.1.304). Catalysed by meso-butanediol dehydrogenase / (S,S)-butanediol dehydrogenase / diacetyl reductase: FSW04_20945.
- L-Valine <=> 3-Methyl-2-oxobutanoic acid. L-Valine + H2O + NAD+ <=> 3-Methyl-2-oxobutanoic acid + Ammonia + NADH + H+ (R01434, EC 1.4.1.23, 1.4.1.9). Catalysed by leucine dehydrogenase: FSW04_23485; valine dehydrogenase (NAD+): FSW04_01380.
- L-Isoleucine <=> (S)-3-Methyl-2-oxopentanoic acid. L-Isoleucine + NAD+ + H2O <=> (S)-3-Methyl-2-oxopentanoic acid + Ammonia + NADH + H+ (R02196, EC 1.4.1.9). Catalysed by leucine dehydrogenase: FSW04_23485.
- 2-Oxoglutarate <=> Succinyl-CoA. 2 Reduced ferredoxin + Succinyl-CoA + CO2 + 2 H+ <=> 2 Oxidized ferredoxin + 2-Oxoglutarate + CoA (R01197, EC 1.2.7.11, 1.2.7.3). Catalysed by 2-oxoglutarate/2-oxoacid ferredoxin oxidoreductase subunit alpha: FSW04_16575; 2-oxoglutarate/2-oxoacid ferredoxin oxidoreductase subunit beta: FSW04_16580.
- 2-Oxoglutarate <=> Succinyl-CoA. 2-Oxoglutarate + CoA + NAD+ <=> Succinyl-CoA + CO2 + NADH + H+ (R08549, EC 1.2.1.105). Catalysed by dihydrolipoyl dehydrogenase: lpdA.
- L-Glutamate <=> 2-Oxoglutarate. 2 L-Glutamate + NADP+ <=> L-Glutamine + 2-Oxoglutarate + NADPH + H+ (R00114, EC 1.4.1.13). Catalysed by glutamate synthase (NADPH) large chain: gltB (FSW04_22110); glutamate synthase (NADPH) small chain: FSW04_22105.
- L-Glutamate <=> L-Glutamyl 5-phosphate. ATP + L-Glutamate <=> ADP + L-Glutamyl 5-phosphate (R00239, EC 2.7.2.11). Catalysed by glutamate 5-kinase: proB (FSW04_20245).
- L-Glutamate <=> N-Acetyl-L-glutamate. Acetyl-CoA + L-Glutamate <=> CoA + N-Acetyl-L-glutamate (R00259, EC 2.3.1.1). Catalysed by glutamate N-acetyltransferase / amino-acid N-acetyltransferase: argJ (FSW04_15440).
- N-Acetyl-L-glutamate <=> N-Acetyl-L-glutamate 5-phosphate. ATP + N-Acetyl-L-glutamate <=> ADP + N-Acetyl-L-glutamate 5-phosphate (R02649, EC 2.7.2.8). Catalysed by acetylglutamate kinase: argB (FSW04_15445).
- Protoporphyrin <=> Magnesium protoporphyrin. ATP + Protoporphyrin + Magnesium cation + H2O <=> ADP + Orthophosphate + Magnesium protoporphyrin + 2 H+ (R03877, EC 6.6.1.1). Catalysed by magnesium chelatase subunit D: FSW04_05125.
- Heme <=> Heme O. Heme + H2O + trans,trans-Farnesyl diphosphate <=> Heme O + Diphosphate (R07411, EC 2.5.1.141). Catalysed by heme o synthase: FSW04_21625.
- Heme O <=> Heme A. Heme O + H2O + 2 Acceptor <=> Heme A + 2 Reduced acceptor (R07412, EC 1.17.99.9). Catalysed by heme a synthase: FSW04_00625.
- 3-Phospho-D-glycerate <=> 3-Phospho-D-glyceroyl phosphate. ATP + 3-Phospho-D-glycerate <=> ADP + 3-Phospho-D-glyceroyl phosphate (R01512, EC 2.7.2.3). Catalysed by phosphoglycerate kinase: FSW04_10010.
- 3-Phospho-D-glycerate <=> 3-Phosphonooxypyruvate. 3-Phospho-D-glycerate + NAD+ <=> 3-Phosphonooxypyruvate + NADH + H+ (R01513, EC 1.1.1.95). Catalysed by D-3-phosphoglycerate dehydrogenase / 2-oxoglutarate reductase: FSW04_15690, FSW04_19355, FSW04_24540.
- L-Serine <=> Pyruvate. L-Serine <=> Pyruvate + Ammonia (R00220, EC 4.3.1.19). Catalysed by threonine dehydratase: ilvA (FSW04_02070), FSW04_11030.
- O-Phospho-L-serine <=> 3-Phosphonooxypyruvate. O-Phospho-L-serine + 2-Oxoglutarate <=> 3-Phosphonooxypyruvate + L-Glutamate (R04173, EC 2.6.1.52). Catalysed by phosphoserine aminotransferase: FSW04_15685.
- L-Serine <=> L-Cysteine. L-Serine + Hydrogen sulfide <=> L-Cysteine + H2O (R00891, EC 4.2.1.22). Catalysed by cystathionine beta-synthase: FSW04_02795.
- L-Serine <=> L-Cystathionine. L-Serine + L-Homocysteine <=> L-Cystathionine + H2O (R01290, EC 4.2.1.22). Catalysed by cystathionine beta-synthase: FSW04_02795.
- L-Cystathionine <=> L-Cysteine. L-Cystathionine + H2O <=> L-Cysteine + Ammonia + 2-Oxobutanoate (R01001, EC 4.4.1.1). Catalysed by cystathionine gamma-lyase: FSW04_22745.
- L-Homocysteine <=> L-Methionine. 5-Methyltetrahydrofolate + L-Homocysteine <=> Tetrahydrofolate + L-Methionine (R00946, EC 2.1.1.13). Catalysed by 5-methyltetrahydrofolate--homocysteine methyltransferase: FSW04_23140.
- 2-(2'-Methylthio)ethylmalic acid <=> 3-(2'-Methylthio)ethylmalic acid (R08620, EC 4.2.1.170). Catalysed by 3-isopropylmalate/(R)-2-methylmalate dehydratase large subunit: FSW04_13040, leuC.
- 2-Oxo-5-methylthiopentanoic acid <=> Homomethionine. 2-Oxo-5-methylthiopentanoic acid + L-Amino acid <=> Homomethionine + 2-Oxo acid (R08622, EC 2.6.1.-). Catalysed by branched-chain amino acid aminotransferase: FSW04_03500, FSW04_17380.
- D-Glycerate <=> 2-Phospho-D-glycerate. D-Glycerate + ATP <=> 2-Phospho-D-glycerate + ADP (R08572, EC 2.7.1.165). Catalysed by glycerate 2-kinase: FSW04_01165.
- 2-Phospho-D-glycerate <=> Phosphoenolpyruvate. 2-Phospho-D-glycerate <=> Phosphoenolpyruvate + H2O (R00658, EC 4.2.1.11). Catalysed by enolase 1/2/3: FSW04_07875.
- 2-Phospho-D-glycerate <=> 3-Phospho-D-glycerate (R01518, EC 5.4.2.11, 5.4.2.12). Catalysed by 2,3-bisphosphoglycerate-independent phosphoglycerate mutase: FSW04_10020; 2,3-bisphosphoglycerate-dependent phosphoglycerate mutase: FSW04_04290, FSW04_11205; 2,3-bisphosphoglycerate-independent phosphoglycerate mutase: FSW04_05135.
- Ammonia <=> Carbamoyl phosphate. ATP + Ammonia + HCO3- <=> ADP + Carbamoyl phosphate + H2O (R00150, EC 2.7.2.2). Catalysed by carbamate kinase: arcC (FSW04_12600).
- Ammonia <=> L-Glutamine. L-Glutamine + H2O <=> L-Glutamate + Ammonia (R00256, EC 3.5.1.2, 6.3.5.5). Catalysed by carbamoyl-phosphate synthase large subunit: FSW04_04370; carbamoyl-phosphate synthase small subunit: carA; phosphoribosylformylglycinamidine synthase subunit PurQ / glutaminase: purQ (FSW04_04970).
- L-Proline <=> (S)-1-Pyrroline-5-carboxylate. L-Proline + NAD+ <=> (S)-1-Pyrroline-5-carboxylate + NADH + H+ (R01248, EC 1.5.1.2). Catalysed by pyrroline-5-carboxylate reductase: FSW04_17110.
- L-Proline <=> (S)-1-Pyrroline-5-carboxylate. L-Proline + NADP+ <=> (S)-1-Pyrroline-5-carboxylate + NADPH + H+ (R01251, EC 1.5.1.2). Catalysed by pyrroline-5-carboxylate reductase: FSW04_17110.
- L-Proline <=> (S)-1-Pyrroline-5-carboxylate. L-Proline + Quinone <=> (S)-1-Pyrroline-5-carboxylate + Hydroquinone (R01253, EC 1.5.5.2). Catalysed by proline dehydrogenase: FSW04_17460; RHH-type transcriptional regulator, proline utilization regulon repressor / proline dehydrogenase / delta 1-pyrroline-5-carboxylate dehydrogenase: FSW04_17465.
- ATP + Glycerol <=> ADP + sn-Glycerol 3-phosphate (R00847, EC 2.7.1.30). Catalysed by glycerol kinase: FSW04_02595, glpK (FSW04_24840).
- Links D-Glyceraldehyde and D-Glycerate. D-Glyceraldehyde + NAD+ + H2O <=> D-Glycerate + NADH + H+ (R01752, EC 1.2.1.3). Catalysed by aldehyde dehydrogenase (NAD+): FSW04_07100, FSW04_20445.
- Phosphatidate <=> CDP-diacylglycerol. CTP + Phosphatidate <=> Diphosphate + CDP-diacylglycerol (R01799, EC 2.7.7.41). Catalysed by phosphatidate cytidylyltransferase: FSW04_17045.
- Phosphatidate <=> 1-Acyl-sn-glycerol 3-phosphate. Phosphatidate + CoA <=> 1-Acyl-sn-glycerol 3-phosphate + Acyl-CoA (R02241, EC 2.3.1.51). Catalysed by 1-acyl-sn-glycerol-3-phosphate acyltransferase: FSW04_13335, FSW04_14835, FSW04_18430, FSW04_23370.
- Links Triacylglycerol and 1,2-Diacyl-sn-glycerol. Triacylglycerol + CoA <=> 1,2-Diacyl-sn-glycerol + Acyl-CoA (R02251, EC 2.3.1.20). Catalysed by wax synthase / diacylglycerol O-acyltransferase: FSW04_16945, FSW04_20995, FSW04_22005.
- ADP <=> ATP. ATP + NDP <=> ADP + Nucleoside triphosphate (R00331, EC 2.7.4.6). Catalysed by nucleoside-diphosphate kinase: FSW04_20325.
- L-Ornithine <=> L-Glutamate 5-semialdehyde. L-Ornithine + 2-Oxoglutarate <=> L-Glutamate 5-semialdehyde + L-Glutamate (R00667, EC 2.6.1.13). Catalysed by ornithine--oxo-acid transaminase: FSW04_03505, FSW04_19505.
- L-Glutamate 5-semialdehyde <=> L-Glutamyl 5-phosphate. L-Glutamate 5-semialdehyde + Orthophosphate + NADP+ <=> L-Glutamyl 5-phosphate + NADPH + H+ (R03313, EC 1.2.1.41). Catalysed by glutamate-5-semialdehyde dehydrogenase: FSW04_20240.
- N-Acetyl-L-glutamate 5-semialdehyde <=> N-Acetyl-L-glutamate 5-phosphate. N-Acetyl-L-glutamate 5-semialdehyde + Orthophosphate + NADP+ <=> N-Acetyl-L-glutamate 5-phosphate + NADPH + H+ (R03443, EC 1.2.1.38). Catalysed by N-acetyl-gamma-glutamyl-phosphate reductase: FSW04_15435.
- sn-Glycerol 3-phosphate <=> Glycerone phosphate. sn-Glycerol 3-phosphate + NAD+ <=> Glycerone phosphate + NADH + H+ (R00842, EC 1.1.1.94). Catalysed by glycerol-3-phosphate dehydrogenase (NAD(P)+): FSW04_01180, FSW04_22435.
